Penicillin and cephalosporin biosynthesis in Rhodopseudomonas palustris (strain HaA2)
Subsystem of Path2Models BMID000000140703, a genome-scale metabolic model of Rhodopseudomonas palustris (strain HaA2). It holds 1 reaction and 1 gene.
The model assigns no subsystems; reactions are grouped by the KEGG pathway of their KEGG reaction, so a group may be only a fragment of its pathway. Arrows are two-way because the pipeline did not curate directions.

reaction | equation | compartment | EC | gene rule | PMID
Penicillin hydrolase | H2O + penicillin ⇌ penicilloic acid | intracellular | 3.5.2.6 | RPB_2340 | -